Pathway: Biotin metabolism - Stenotrophomonas sp. ASS1
KEGG pathway stes00780
Organism: Stenotrophomonas sp. ASS1 (Prokaryotes > Bacteria > other Gammaproteobacteria > Stenotrophomonas)
Projected from a reference pathway through KEGG orthologs, so not all of it need apply to this organism.
Class: Metabolism > Metabolism of cofactors and vitamins

[Biotin biosynthesis, pimeloyl-ACP/CoA => biotin (module M00123, complete in this genome)]
Step 1: Pimeloyl-[acyl-carrier protein] => 8-Amino-7-oxononanoate. Pimeloyl-[acyl-carrier protein] + L-Alanine <=> 8-Amino-7-oxononanoate + Acyl-carrier protein + CO2 (R10124, EC 2.3.1.47). Catalysed by 8-amino-7-oxononanoate synthase: bioF (MG068_19870).
Step 2: New starting compound: Pimeloyl-CoA => 8-Amino-7-oxononanoate. Pimeloyl-CoA + L-Alanine <=> 8-Amino-7-oxononanoate + CoA + CO2 (R03210, EC 2.3.1.47). Catalysed by 8-amino-7-oxononanoate synthase: bioF.
Step 3: 8-Amino-7-oxononanoate => 7,8-Diaminononanoate. S-Adenosyl-L-methionine + 8-Amino-7-oxononanoate <=> S-Adenosyl-4-methylthio-2-oxobutanoate + 7,8-Diaminononanoate (R03231, EC 2.6.1.62). Catalysed by adenosylmethionine---8-amino-7-oxononanoate aminotransferase: MG068_15900.
Step 4: 7,8-Diaminononanoate => Dethiobiotin. ATP + 7,8-Diaminononanoate + CO2 <=> ADP + Orthophosphate + Dethiobiotin (R03182, EC 6.3.3.3). Catalysed by dethiobiotin synthetase: bioD (MG068_02370).
Step 5: Dethiobiotin => Biotin. Dethiobiotin + Sulfur donor + 2 S-Adenosyl-L-methionine + 2 e- + 2 H+ <=> Biotin + 2 L-Methionine + 2 5'-Deoxyadenosine (R01078, EC 2.8.1.6). Catalysed by biotin synthase: bioB (MG068_19865).

[Pimeloyl-ACP biosynthesis, BioC-BioH pathway, malonyl-ACP => pimeloyl-ACP (module M00572, partly present)]
Step 1: Malonyl-[acyl-carrier protein] => Malonyl-[acp] methyl ester. S-Adenosyl-L-methionine + Malonyl-[acyl-carrier protein] <=> S-Adenosyl-L-homocysteine + Malonyl-[acp] methyl ester (R09543, EC 2.1.1.197). Catalysed by malonyl-CoA O-methyltransferase: bioC (MG068_19885).
Step 2: Malonyl-[acp] methyl ester => 3-Ketoglutaryl-[acp] methyl ester. Malonyl-[acp] methyl ester + Malonyl-[acyl-carrier protein] <=> 3-Ketoglutaryl-[acp] methyl ester + CO2 + Acyl-carrier protein (R10115, EC 2.3.1.179, 2.3.1.41). Catalysed by 3-oxoacyl-[acyl-carrier-protein] synthase I: MG068_02310, MG068_20280; 3-oxoacyl-[acyl-carrier-protein] synthase II: fabF (MG068_04455), MG068_20265.
Step 3: 3-Ketoglutaryl-[acp] methyl ester => 3-Hydroxyglutaryl-[acp] methyl ester. 3-Ketoglutaryl-[acp] methyl ester + NADPH + H+ <=> 3-Hydroxyglutaryl-[acp] methyl ester + NADP+ (R10116, EC 1.1.1.100). Catalysed by 3-oxoacyl-[acyl-carrier protein] reductase: MG068_04445, MG068_09665, MG068_10905, MG068_11380, MG068_15840, MG068_19880, MG068_20270.
Step 4: 3-Hydroxyglutaryl-[acp] methyl ester => Enoylglutaryl-[acp] methyl ester. 3-Hydroxyglutaryl-[acp] methyl ester <=> Enoylglutaryl-[acp] methyl ester + H2O (R10117, EC 4.2.1.59). Catalysed by 3-hydroxyacyl-[acyl-carrier-protein] dehydratase: fabZ (MG068_06265).
Step 5: Enoylglutaryl-[acp] methyl ester => Glutaryl-[acp] methyl ester. Reaction R10118. No gene is listed for this step.
Step 6: Glutaryl-[acp] methyl ester => 3-Ketopimeloyl-[acp] methyl ester. Glutaryl-[acp] methyl ester + Malonyl-[acyl-carrier protein] <=> 3-Ketopimeloyl-[acp] methyl ester + CO2 + Acyl-carrier protein (R10119, EC 2.3.1.179, 2.3.1.41). Catalysed by 3-oxoacyl-[acyl-carrier-protein] synthase I: MG068_02310, MG068_20280; 3-oxoacyl-[acyl-carrier-protein] synthase II: fabF, MG068_20265.
Step 7: 3-Ketopimeloyl-[acp] methyl ester => 3-Hydroxypimeloyl-[acp] methyl ester. 3-Ketopimeloyl-[acp] methyl ester + NADPH + H+ <=> 3-Hydroxypimeloyl-[acp] methyl ester + NADP+ (R10120, EC 1.1.1.100). Catalysed by 3-oxoacyl-[acyl-carrier protein] reductase: MG068_04445, MG068_09665, MG068_10905, MG068_11380, MG068_15840, MG068_19880, MG068_20270.
Step 8: 3-Hydroxypimeloyl-[acp] methyl ester => Enoylpimeloyl-[acp] methyl ester. 3-Hydroxypimeloyl-[acp] methyl ester <=> Enoylpimeloyl-[acp] methyl ester + H2O (R10121, EC 4.2.1.59). Catalysed by 3-hydroxyacyl-[acyl-carrier-protein] dehydratase: fabZ.
Step 9: Enoylpimeloyl-[acp] methyl ester => Pimeloyl-[acyl-carrier protein] methyl ester. Reaction R10122. No gene is listed for this step.
Step 10: Pimeloyl-[acyl-carrier protein] methyl ester => Pimeloyl-[acyl-carrier protein]. Pimeloyl-[acyl-carrier protein] methyl ester + H2O <=> Pimeloyl-[acyl-carrier protein] + Methanol (R09725, EC 3.1.1.85). Catalysed by pimeloyl-[acyl-carrier protein] methyl ester esterase: bioH (MG068_19875).

[Further reactions]
8-Amino-7-(carboxyamino)nonanoate => Dethiobiotin. 8-Amino-7-(carboxyamino)nonanoate + ATP <=> Dethiobiotin + ADP + Orthophosphate (R12934, EC 6.3.3.3). Catalysed by dethiobiotin synthetase: bioD.
Biotin => Biotinyl-5'-AMP. ATP + Biotin <=> Diphosphate + Biotinyl-5'-AMP (R01074, EC 6.3.4.15). Catalysed by BirA family transcriptional regulator, biotin operon repressor / biotin---[acetyl-CoA-carboxylase] ligase: MG068_01115.
Biotinyl-5'-AMP => Holo-[carboxylase]. Biotinyl-5'-AMP + Apo-[carboxylase] <=> AMP + Holo-[carboxylase] (R05145, EC 6.3.4.15). Catalysed by BirA family transcriptional regulator, biotin operon repressor / biotin---[acetyl-CoA-carboxylase] ligase: MG068_01115.

[Modules complete in this genome]
Biotin biosynthesis, pimeloyl-ACP/CoA => biotin (M00123)
